Pyrimidine catabolism in Escherichia coli KTE55
Subsystem of AGORA2 Escherichia coli KTE55, a genome-scale metabolic model of Escherichia coli KTE55, version 2.01. It holds 16 reactions and 22 genes.

1. ATP:2-deoxy-5-hydroxymethylcytidine-5-diphosphate phosphotransferase
   2-Deoxy-5-hydroxymethylcytidine-5-diphosphate + ATP <=> 2-Deoxy-5-hydroxymethylcytidine-5-triphosphate + ADP  (cytosol)
   Genes: WP_000963841.1

2. Cytosine Deaminase, EC 3.5.4.1
   cytosine + H2O + H+ => Ammonium + uracil  (cytosol)
   Genes: A1SI_RS19065 or WP_001555815.1

3. Pyrimidine-Nucleoside Phosphorylase (Uracil), EC 2.4.2.2, 2.4.2.3
   phosphate + Uridine <=> alpha-D-Ribose 1-phosphate + uracil  (cytosol)
   Genes: WP_000045178.1 or A1SI_RS00720

4. dCTP aminohydrolase (dUMP-forming)
   dCTP + 2 H2O => dUMP + Ammonium + Diphosphate  (cytosol)
   Genes: WP_000553553.1 or A1SI_RS09925

5. 5-Nucleotidase (dUMP), EC 3.1.3.5, 3.1.3.89
   dUMP + H2O => Deoxyuridine + phosphate  (cytosol)
   Genes: (A1SI_RS18465 or A1SI_RS00180 or A1SI_RS00170 or A1SI_RS00185) or A1SI_RS06525

6. Dihydropyrimidinase (5, 6-Dihydrouracil), EC 3.5.2.2
   5,6-dihydrouracil + H2O => N-carbamoyl-beta-alaninate + H+  (cytosol)
   Genes: A1SI_RS10890 or A1SI_RS23385

7. Dihydropyrimidinase (Dihydrothymine), EC 3.5.2.2
   5,6-dihydrothymine + H2O => 3-Ureidoisobutyrate + H+  (cytosol)
   Genes: A1SI_RS23385 or A1SI_RS10890

8. DUTP Diphosphatase, EC 3.6.1.-, 3.6.1.23, 3.6.1.9
   dUTP + H2O => dUMP + H+ + Diphosphate  (cytosol)
   Genes: (A1SI_RS01715 or WP_000976066.1) or (A1SI_RS04755 or WP_000892317.1 or WP_001305111.1)

9. 5-Methylcytosine aminohydrolase, EC 3.5.4.1
   5-Methylcytosine + H2O + H+ => Ammonium + Thymine  (cytosol)
   Genes: WP_001555815.1 or A1SI_RS19065

10. Thymidine Phosphorylase, EC 2.4.2.2, 2.4.2.4
   phosphate + Thymidine <=> 2-Deoxy-D-ribose 1-phosphate + Thymine  (cytosol)
   Genes: A1SI_RS21555 or WP_000477823.1

11. 5-Nucleotidase (UMP), EC 3.1.3.5
   H2O + UMP => phosphate + Uridine  (cytosol)
   Genes: A1SI_RS00170 or A1SI_RS00185 or A1SI_RS00180 or A1SI_RS18465

12. 5-Nucleotidase (dCMP), EC 3.1.3.5, 3.1.3.89
   dCMP + H2O => Deoxycytidine + phosphate  (cytosol)
   Genes: A1SI_RS00170 or A1SI_RS00185 or A1SI_RS00180 or A1SI_RS18465

13. Deoxycytidine Deaminase, EC 3.5.4.5
   Deoxycytidine + H2O + H+ => Deoxyuridine + Ammonium  (cytosol)
   Genes: (A1SI_RS09925 or WP_000553553.1) or A1SI_RS18215

14. 5-Nucleotidase (CMP), EC 3.1.3.5, 3.1.3.91
   CMP + H2O => Cytidine + phosphate  (cytosol)
   Genes: A1SI_RS18465 or A1SI_RS00180 or A1SI_RS00185 or A1SI_RS00170

15. Cytidine Deaminase, EC 3.5.4.5
   Cytidine + H2O + H+ => Ammonium + Uridine  (cytosol)
   Genes: (A1SI_RS09925 or WP_000553553.1) or A1SI_RS18215

16. 5-Nucleotidase (dTMP), EC 3.1.3.35, 3.1.3.5, 3.1.3.89
   dTMP + H2O => phosphate + Thymidine  (cytosol)
   Genes: A1SI_RS00170 or A1SI_RS00185 or A1SI_RS18465 or A1SI_RS00180

Genes: WP_000963841.1, A1SI_RS19065, WP_001555815.1, A1SI_RS09925, WP_000553553.1, A1SI_RS18215, A1SI_RS10890, A1SI_RS23385, A1SI_RS01715, WP_000976066.1, A1SI_RS04755, WP_000892317.1, WP_001305111.1, A1SI_RS18465, A1SI_RS00180, A1SI_RS00170, A1SI_RS00185, A1SI_RS06525, WP_000045178.1, A1SI_RS00720, A1SI_RS21555, WP_000477823.1